methylerythritol phosphate pathway II in Klebsiella pneumoniae subsp. pneumoniae HS11286
Subsystem of Klebsiella_pneumoniae_subsp._pneumoniae_HS11286_Metacyc (JunGeng/Microbiota-D3), a genome-scale metabolic model of Klebsiella pneumoniae subsp. pneumoniae HS11286. It holds 8 reactions and 9 genes.

- (E)-4-hydroxy-3-methylbut-2-en-1-yl diphosphate + 2 H+ + 2 Reduced-ferredoxins -> isopentenyl diphosphate + 2 Oxidized-ferredoxins + H2O in the system. isopentenyl-diphosphate:NAD(P)+ oxidoreductase (EC 1.17.7.4), encoded by KPHS_07340.
- isopentenyl diphosphate <-> dimethylallyl diphosphate in the system. isopentenyl-diphosphate Delta-isomerase;isopentenyl-diphosphate delta-isomerase;isopentenyl diphosphate isomerase;isopentenyl pyrophosphate isomerase;IPP isomerase (EC 5.3.3.2), encoded by KPHS_43850.
- (E)-4-hydroxy-3-methylbut-2-en-1-yl diphosphate + 2 H+ + 2 Reduced-ferredoxins -> dimethylallyl diphosphate + 2 Oxidized-ferredoxins + H2O in the system. dimethylallyl-diphosphate:NAD(P)+ oxidoreductase (EC 1.17.7.4), encoded by KPHS_07340.
- D-glyceraldehyde 3-phosphate + H+ + pyruvate -> CO2 + 1-deoxy-D-xylulose 5-phosphate in the system. 1-deoxy-D-xylulose-5-phosphate synthase;1-deoxy-D-xylulose 5-phosphate synthase;1-deoxyxylulose-5-phosphate synthase (EC 2.2.1.7), encoded by KPHS_11120 or KPHS_14350 or KPHS_16590.
- 2-C-methyl-D-erythritol 4-phosphate + NADP+ <-> 1-deoxy-D-xylulose 5-phosphate + NADPH + H+ in the system. 1-deoxy-D-xylulose 5-phosphate reductoisomerase;1-deoxy-D-ribulose 5-phosphate reductoisomerase (EC 1.1.1.267), encoded by KPHS_09200.
- 2-C-methyl-D-erythritol 4-phosphate + CTP + H+ -> 4-(cytidine 5'-diphospho)-2-C-methyl-D-erythritol + diphosphate in the system. 2-C-methyl-D-erythritol 4-phosphate cytidylyltransferase;4-diphosphocytidyl-2C-methyl-D-erythritol synthase (EC 2.7.7.60), encoded by KPHS_41840.
- 4-(cytidine 5'-diphospho)-2-C-methyl-D-erythritol + ATP -> 2-phospho-4-(cytidine 5'-diphospho)-2-C-methyl-D-erythritol + ADP + H+ in the system. 4-(cytidine 5'-diphospho)-2-C-methyl-D-erythritol kinase;4-diphosphocytidyl-2-C-methyl-D-erythritol kinase (EC 2.7.1.148), encoded by KPHS_32360.
- 2-phospho-4-(cytidine 5'-diphospho)-2-C-methyl-D-erythritol -> 2-C-methyl-D-erythritol-2,4-cyclodiphosphate + CMP in the system. 2-C-methyl-D-erythritol 2,4-cyclodiphosphate synthase;2C-methyl-D-erythritol 2,4-cyclodiphosphate synthase (EC 4.6.1.12), encoded by KPHS_41830.

Genes: KPHS_07340, KPHS_43850, KPHS_41830, KPHS_11120, KPHS_14350, KPHS_16590, KPHS_09200, KPHS_41840, KPHS_32360